One subsystem of 16bestgem Thalassiosira pseudonana, a genome-scale metabolic model of Thalassiosira pseudonana: 5 reactions and 5 genes.

1. 3-Dehydroquinate hydro-lyase
   3-dehydroquinate <-> H2O + 3-dehydroshikimate  (cytosol)
   Genes: (THAPSDRAFT_21539) or (THAPSDRAFT_268552)

2. Shikimate:NADP+ 5-oxidoreductase
   H+ + 3-dehydroshikimate + NADPH -> shikimate + NADP+  (cytosol)
   Genes: THAPSDRAFT_268552

3. ATP:shikimate 3-phosphotransferase
   shikimate + ATP -> H+ + shikimate 3-phosphate + ADP  (cytosol)
   Genes: (THAPSDRAFT_270379) or (THAPSDRAFT_268552)

4. Phosphoenolpyruvate:3-phosphoshikimate
   shikimate 3-phosphate + phosphoenolpyruvate <-> phosphate + 5-enolpyruvoyl-shikimate 3-phosphate  (cytosol)
   Genes: (THAPSDRAFT_268552) or (THAPSDRAFT_270372)

5. 5-O-(1-Carboxyvinyl)-3-phosphoshikimate phosphate-lyase
   5-enolpyruvoyl-shikimate 3-phosphate -> chorismate + phosphate  (cytosol)
   Genes: THAPSDRAFT_20607

Genes: THAPSDRAFT_268552, THAPSDRAFT_270372, THAPSDRAFT_21539, THAPSDRAFT_20607, THAPSDRAFT_270379

Subsystem: chorismate biosynthesis from 3-dehydroquinate